Marinobacter-adhaerens-HP15-M9 (27410/course-materials): Alanine and Aspartate Metabolism
Organism: Marinobacter adhaerens HP15
8 reactions and 13 genes.
The model file names no subsystems; reactions are grouped by the subsystem or pathway that their identifiers have in BiGG, VMH, KEGG or MetaCyc, so a group may be only a fragment of its pathway.

- L-Alanine ⇌ D-Alanine in the cytosol. Alanine racemase (EC 5.1.1.1), encoded by alr [WP_014576149_1].
- D-Alanine + Flavin adenine dinucleotide oxidized + H2O → Flavin adenine dinucleotide reduced + Ammonium + Pyruvate in the cytosol. D-Amino acid dehydrogenase (EC 1.4.99.1), encoded by KQ249_RS17155 [WP_041645434_1].
- 2-Oxoglutarate + L-Alanine ⇌ L-Glutamate + Pyruvate in the cytosol. L-alanine transaminase (EC 2.6.1.2), encoded by KQ249_RS08210 [WP_008176120_1] or KQ249_RS14600 [WP_014577437_1].
- 2-Oxoglutarate + L-Aspartate ⇌ L-Glutamate + Oxaloacetate in the cytosol. Aspartate transaminase (EC 2.6.1.1), encoded by KQ249_RS08210 [WP_008176120_1] or KQ249_RS08435 [WP_014576347_1] or KQ249_RS11015 [WP_014576796_1] or pdxR [WP_014578023_1] or KQ249_RS09295 [WP_041645088_1].
- 4-Phospho-L-aspartate + H+ + Nicotinamide adenine dinucleotide phosphate - reduced → L-Aspartate 4-semialdehyde + Nicotinamide adenine dinucleotide phosphate + Phosphate in the cytosol. Aspartate semialdehyde dehydrogenase  irreversible (EC 1.2.1.11), encoded by asd [WP_041645233_1].
- L-Asparagine + H2O → L-Aspartate + Ammonium in the cytosol. L-asparaginase (EC 3.5.1.38), encoded by KQ249_RS00145 [WP_014578542_1].
- L-Aspartate + ATP + L-Glutamine + H2O → AMP + L-Asparagine + L-Glutamate + H+ + Diphosphate in the cytosol. Asparagine synthase (glutamine-hydrolysing) (EC 6.3.5.4), encoded by asnB [WP_014577268_1] or WP_014579346.1.
- L-Aspartate + H2O + O2 → Hydrogen peroxide + Ammonium + Oxaloacetate in the cytosol. L-aspartate oxidase (EC 1.4.3.2), encoded by WP_014576279.1.